One subsystem of combined_model_with_databases_subs (diCenzo-Lab/011_2023_Soybean_FBA), a genome-scale metabolic model of an organism or community that the file does not name: 10 reactions and 140 genes.

reaction | equation | compartment | EC | gene rule | PMID
Shoot R RXN-3521 c | 2 Shoot_MNXM129 + Shoot_MNXM22 → 2 Shoot_MNXM1844 + 2 Shoot_MNXM2 | cytosol | - | Shoot_GN7V-64993 or Shoot_GN7V-66229 or Shoot_GN7V-66646 or Shoot_GN7V-66899 or Shoot_GN7V-67004 or Shoot_GN7V-41364 or Shoot_GN7V-41889 or Shoot_GN7V-44035 or Shoot_GN7V-46867 or Shoot_GN7V-51371 or Shoot_GN7V-51428 or Shoot_GN7V-51969 or Shoot_GN7V-53242 or Shoot_GN7V-56637 or Shoot_GN7V-57833 or Shoot_GN7V-59729 or Shoot_GN7V-61834 or Shoot_GN7V-63811 | -
Shoot R RXN-3521 p | 2 Shoot_MNXM129 + Shoot_MNXM22 → 2 Shoot_MNXM1844 + 2 Shoot_MNXM2 | compartment p | - | Shoot_GN7V-64993 or Shoot_GN7V-66229 or Shoot_GN7V-66646 or Shoot_GN7V-66899 or Shoot_GN7V-67004 or Shoot_GN7V-41364 or Shoot_GN7V-41889 or Shoot_GN7V-44035 or Shoot_GN7V-46867 or Shoot_GN7V-51371 or Shoot_GN7V-51428 or Shoot_GN7V-51969 or Shoot_GN7V-53242 or Shoot_GN7V-56637 or Shoot_GN7V-57833 or Shoot_GN7V-59729 or Shoot_GN7V-61834 or Shoot_GN7V-63811 | -
Shoot R RXN-7772 c | Shoot_MNXM163814 ⇌ Shoot_MNXM1425 | cytosol | - | Shoot_GN7V-61321 or Shoot_GN7V-48922 or Shoot_GN7V-54869 or Shoot_GN7V-53540 or Shoot_GN7V-41117 | -
Root R RXN-3521 c | 2 Root_MNXM129 + Root_MNXM22 → 2 Root_MNXM1844 + 2 Root_MNXM2 | cytosol | - | Root_GN7V-64993 or Root_GN7V-66229 or Root_GN7V-66646 or Root_GN7V-66899 or Root_GN7V-67004 or Root_GN7V-41364 or Root_GN7V-41889 or Root_GN7V-44035 or Root_GN7V-46867 or Root_GN7V-51371 or Root_GN7V-51428 or Root_GN7V-51969 or Root_GN7V-53242 or Root_GN7V-56637 or Root_GN7V-57833 or Root_GN7V-59729 or Root_GN7V-61834 or Root_GN7V-63811 | -
Root R RXN-3521 p | 2 Root_MNXM129 + Root_MNXM22 → 2 Root_MNXM1844 + 2 Root_MNXM2 | compartment p | - | Root_GN7V-64993 or Root_GN7V-66229 or Root_GN7V-66646 or Root_GN7V-66899 or Root_GN7V-67004 or Root_GN7V-41364 or Root_GN7V-41889 or Root_GN7V-44035 or Root_GN7V-46867 or Root_GN7V-51371 or Root_GN7V-51428 or Root_GN7V-51969 or Root_GN7V-53242 or Root_GN7V-56637 or Root_GN7V-57833 or Root_GN7V-59729 or Root_GN7V-61834 or Root_GN7V-63811 | -
Nodule R RXN-7772 c | Nodule_MNXM163814 ⇌ Nodule_MNXM1425 | cytosol | - | Nodule_GN7V-54869 | -
Shoot R 1.6.5.4-RXN x | Shoot_MNXM10 + 2 Shoot_MNXM1844 + Shoot_MNXM1 → 2 Shoot_MNXM129 + Shoot_MNXM8 | compartment x | - | Shoot_GN7V-60314 or Shoot_GN7V-64846 or Shoot_GN7V-64895 or Shoot_GN7V-65057 or Shoot_GN7V-65194 or Shoot_GN7V-65319 or Shoot_GN7V-65856 or Shoot_GN7V-65860 or Shoot_GN7V-65893 or Shoot_GN7V-65897 or Shoot_GN7V-65905 or Shoot_GN7V-66298 or Shoot_GN7V-66336 or Shoot_GN7V-66537 or Shoot_GN7V-66601 or Shoot_GN7V-66607 or Shoot_GN7V-66681 or Shoot_GN7V-66869 or Shoot_GN7V-67176 or Shoot_GN7V-41157 or Shoot_GN7V-41163 or Shoot_GN7V-41796 or Shoot_GN7V-42686 or Shoot_GN7V-43472 or Shoot_GN7V-44372 or Shoot_GN7V-44451 or Shoot_GN7V-44600 or Shoot_GN7V-44811 or Shoot_GN7V-45317 or Shoot_GN7V-48628 or Shoot_GN7V-50328 or Shoot_GN7V-50384 or Shoot_GN7V-50498 or Shoot_GN7V-50703 or Shoot_GN7V-52090 or Shoot_GN7V-52981 or Shoot_GN7V-53167 or Shoot_GN7V-53825 or Shoot_GN7V-56514 or Shoot_GN7V-57980 or Shoot_GN7V-58018 or Shoot_GN7V-58058 or Shoot_GN7V-58964 or Shoot_GN7V-60324 or Shoot_GN7V-60710 or Shoot_GN7V-60916 or Shoot_GN7V-61695 or Shoot_GN7V-62914 or Shoot_GN7V-63637 | -
Shoot R RXN-3521 x | 2 Shoot_MNXM129 + Shoot_MNXM22 → 2 Shoot_MNXM1844 + 2 Shoot_MNXM2 | compartment x | - | Shoot_GN7V-64993 or Shoot_GN7V-66229 or Shoot_GN7V-66646 or Shoot_GN7V-66899 or Shoot_GN7V-67004 or Shoot_GN7V-41364 or Shoot_GN7V-41889 or Shoot_GN7V-44035 or Shoot_GN7V-46867 or Shoot_GN7V-51371 or Shoot_GN7V-51428 or Shoot_GN7V-51969 or Shoot_GN7V-53242 or Shoot_GN7V-56637 or Shoot_GN7V-57833 or Shoot_GN7V-59729 or Shoot_GN7V-61834 or Shoot_GN7V-63811 | -
Root R 1.6.5.4-RXN x | Root_MNXM10 + 2 Root_MNXM1844 + Root_MNXM1 → 2 Root_MNXM129 + Root_MNXM8 | compartment x | - | Root_GN7V-60314 or Root_GN7V-64846 or Root_GN7V-64895 or Root_GN7V-65057 or Root_GN7V-65194 or Root_GN7V-65319 or Root_GN7V-65856 or Root_GN7V-65860 or Root_GN7V-65893 or Root_GN7V-65897 or Root_GN7V-65905 or Root_GN7V-66298 or Root_GN7V-66336 or Root_GN7V-66537 or Root_GN7V-66601 or Root_GN7V-66607 or Root_GN7V-66681 or Root_GN7V-66869 or Root_GN7V-67176 or Root_GN7V-41157 or Root_GN7V-41163 or Root_GN7V-41796 or Root_GN7V-42686 or Root_GN7V-43472 or Root_GN7V-44372 or Root_GN7V-44451 or Root_GN7V-44600 or Root_GN7V-44811 or Root_GN7V-45317 or Root_GN7V-48628 or Root_GN7V-50328 or Root_GN7V-50384 or Root_GN7V-50498 or Root_GN7V-50703 or Root_GN7V-52090 or Root_GN7V-52981 or Root_GN7V-53167 or Root_GN7V-53825 or Root_GN7V-56514 or Root_GN7V-57980 or Root_GN7V-58018 or Root_GN7V-58058 or Root_GN7V-58964 or Root_GN7V-60324 or Root_GN7V-60710 or Root_GN7V-60916 or Root_GN7V-61695 or Root_GN7V-62914 or Root_GN7V-63637 | -
Root R RXN-3521 x | 2 Root_MNXM129 + Root_MNXM22 → 2 Root_MNXM1844 + 2 Root_MNXM2 | compartment x | - | Root_GN7V-64993 or Root_GN7V-66229 or Root_GN7V-66646 or Root_GN7V-66899 or Root_GN7V-67004 or Root_GN7V-41364 or Root_GN7V-41889 or Root_GN7V-44035 or Root_GN7V-46867 or Root_GN7V-51371 or Root_GN7V-51428 or Root_GN7V-51969 or Root_GN7V-53242 or Root_GN7V-56637 or Root_GN7V-57833 or Root_GN7V-59729 or Root_GN7V-61834 or Root_GN7V-63811 | -

Genes: Shoot_GN7V-60314, Shoot_GN7V-64846, Shoot_GN7V-64895, Shoot_GN7V-65057, Shoot_GN7V-65194, Shoot_GN7V-65319, Shoot_GN7V-65856, Shoot_GN7V-65860, Shoot_GN7V-65893, Shoot_GN7V-65897, Shoot_GN7V-65905, Shoot_GN7V-66298, Shoot_GN7V-66336, Shoot_GN7V-66537, Shoot_GN7V-66601, Shoot_GN7V-66607, Shoot_GN7V-66681, Shoot_GN7V-66869, Shoot_GN7V-67176, Shoot_GN7V-41157, Shoot_GN7V-41163, Shoot_GN7V-41796, Shoot_GN7V-42686, Shoot_GN7V-43472, Shoot_GN7V-44372, Shoot_GN7V-44451, Shoot_GN7V-44600, Shoot_GN7V-44811, Shoot_GN7V-45317, Shoot_GN7V-48628, Shoot_GN7V-50328, Shoot_GN7V-50384, Shoot_GN7V-50498, Shoot_GN7V-50703, Shoot_GN7V-52090, Shoot_GN7V-52981, Shoot_GN7V-53167, Shoot_GN7V-53825, Shoot_GN7V-56514, Shoot_GN7V-57980, Shoot_GN7V-58018, Shoot_GN7V-58058, Shoot_GN7V-58964, Shoot_GN7V-60324, Shoot_GN7V-60710, Shoot_GN7V-60916, Shoot_GN7V-61695, Shoot_GN7V-62914, Shoot_GN7V-63637, Shoot_GN7V-64993, Shoot_GN7V-66229, Shoot_GN7V-66646, Shoot_GN7V-66899, Shoot_GN7V-67004, Shoot_GN7V-41364, Shoot_GN7V-41889, Shoot_GN7V-44035, Shoot_GN7V-46867, Shoot_GN7V-51371, Shoot_GN7V-51428, Shoot_GN7V-51969, Shoot_GN7V-53242, Shoot_GN7V-56637, Shoot_GN7V-57833, Shoot_GN7V-59729, Shoot_GN7V-61834, Shoot_GN7V-63811, Shoot_GN7V-61321, Shoot_GN7V-48922, Shoot_GN7V-54869, Shoot_GN7V-53540, Shoot_GN7V-41117, Root_GN7V-60314, Root_GN7V-64846, Root_GN7V-64895, Root_GN7V-65057, Root_GN7V-65194, Root_GN7V-65319, Root_GN7V-65856, Root_GN7V-65860, Root_GN7V-65893, Root_GN7V-65897, Root_GN7V-65905, Root_GN7V-66298, Root_GN7V-66336, Root_GN7V-66537, Root_GN7V-66601, Root_GN7V-66607, Root_GN7V-66681, Root_GN7V-66869, Root_GN7V-67176, Root_GN7V-41157, Root_GN7V-41163, Root_GN7V-41796, Root_GN7V-42686, Root_GN7V-43472, Root_GN7V-44372, Root_GN7V-44451, Root_GN7V-44600, Root_GN7V-44811, Root_GN7V-45317, Root_GN7V-48628, Root_GN7V-50328, Root_GN7V-50384, Root_GN7V-50498, Root_GN7V-50703, Root_GN7V-52090, Root_GN7V-52981, Root_GN7V-53167, Root_GN7V-53825, Root_GN7V-56514, Root_GN7V-57980, Root_GN7V-58018, Root_GN7V-58058, Root_GN7V-58964, Root_GN7V-60324, Root_GN7V-60710, Root_GN7V-60916, Root_GN7V-61695, Root_GN7V-62914, Root_GN7V-63637, Root_GN7V-64993, Root_GN7V-66229, Root_GN7V-66646, Root_GN7V-66899, Root_GN7V-67004, Root_GN7V-41364, Root_GN7V-41889, Root_GN7V-44035, Root_GN7V-46867, Root_GN7V-51371, Root_GN7V-51428, Root_GN7V-51969, Root_GN7V-53242, Root_GN7V-56637, Root_GN7V-57833, Root_GN7V-59729, Root_GN7V-61834, Root_GN7V-63811, Nodule_GN7V-54869

Subsystem: Ascorbate and aldarate metabolism rn01100 Metabolic pathways